De Novo Triacylglycerol Biosynthesis TG(10:0/i-17:0/a-25:0) (PW141434)

Organism: Mus musculus
Category: Metabolic
Propagated by homology from PW033122

Summary:
A triglyceride (TG, triacylglycerol, TAG, or triacylglyceride) is an ester derived from glycerol and three fatty acids. Triglycerides are the main constituents of body fat in humans and other animals, as well as vegetable fat. They are also present in the blood to enable the bidirectional transference of adipose fat and blood glucose from the liver, and are a major component of human skin oils. (Wikipedia) De novo biosynthesis of triglycerides is also known as the phosphatidic acid pathway, and it is mainly associated with the liver and adipose tissue. All membrane-localized enzymes are coloured dark green in the image. First, dihydroxyacetone phosphate (or glycerone phosphate) from glycolysis is used by the cytosolic enzyme glycerol-3-phosphate dehydrogenase [NAD(+)] to synthesize sn-glycerol 3-phosphate. Second, the mitochondrial outer membrane enzyme glycerol-3-phosphate acyltransferase esterifies an acyl-group to the sn-1 position of sn-glycerol 3-phosphate to form 1-acyl-sn-glycerol 3-phosphate (lysophosphatidic acid or LPA). The next three steps are localized to the endoplasmic reticulum membrane. The enzyme 1-acyl-sn-glycerol-3-phosphate acyltransferase converts LPA into phosphatidic acid (1,2-diacyl-sn-glycerol 3-phosphate) by esterifying an acyl-group to the sn-2 position of the glycerol backbone. Next, magnesium-dependent phosphatidate phosphatase catalyzes the conversion of phosphatidic acid into diacylglycerol. Last, the enzyme diacylglycerol O-acyltransferase synthesizes triacylglycerol from diacylglycerol and a fatty acyl-CoA.

Reactions among these elements:
1. Dihydroxyacetone phosphate + NADH => Glycerol 3-phosphate + NAD; enzyme: Glycerol-3-phosphate dehydrogenase [NAD(+)], cytoplasmic (Gpd1)
2. Decanoyl-CoA + Glycerol 3-phosphate => Coenzyme A + LysoPA(10:0/0:0); enzyme: Glycerol-3-phosphate acyltransferase (Gpam), glycerol-3-phosphate acyltransferase
3. LysoPA(10:0/0:0) + Isoheptadecanoyl-CoA => Coenzyme A + PA(10:0/i-17:0); enzyme: 1-Acyl-sn-glycerol-3-phosphate acyltransferase (Agpat2)
4. PA(10:0/i-17:0) + Water => DG(10:0/i-17:0/0:0) + Phosphate; enzyme: Phosphatidate phosphatase (Lpin1)
5. DG(10:0/i-17:0/0:0) + Anteisopentacosanoyl-CoA => TG(10:0/i-17:0/a-25:0) + Coenzyme A; enzyme: Diacylglycerol O-acyltransferase

Proteins:
Glycerol-3-phosphate dehydrogenase [NAD(+)], cytoplasmic (Gpd1, P13707); Glycerol-3-phosphate dehydrogenase [NAD(+)], cytoplasmic (Gpd1, Q5DTS5); Glycerol-3-phosphate acyltransferase; 1-acyl-sn-glycerol-3-phosphate acyltransferase

Genes in the diagram:
Gpam, Agpat1, Lpin1, Dgat1

Metabolites:
Anteisopentacosanoyl-CoA; Coenzyme A; Decanoyl-CoA; DG(10:0/i-17:0/0:0); Dihydroxyacetone phosphate; Glycerol 3-phosphate; Hydrogen Ion; Isoheptadecanoyl-CoA; LysoPA(10:0/0:0); NAD; NADH; PA(10:0/i-17:0); Phosphate; TG(10:0/i-17:0/a-25:0); Water